META-1 (Salb-GEM): UMP biosynthesis I
Organism: Streptomyces albus J1074
4 reactions and 5 genes.

reaction | equation | compartment | EC | gene rule | PMID
dihydroorotase;dihydrooratase | (S)-dihydroorotate + H2O <=> N-carbamoyl-L-aspartate + H+ | system | 3.5.2.3 | AGI91674.1 | -
aspartate carbamoyltransferase;aspartate transcarbamylase | carbamoyl phosphate + L-aspartate <=> N-carbamoyl-L-aspartate + H+ + phosphate | system | 2.1.3.2 | AGI91673.1 | -
carbamoyl phosphate synthase;carbamoyl-phosphate synthetase;carbamoyl phosphate synthetase;glutamine-dependent carbamoyl-phosphate synthase;carbamoyl-phosphate synthase (glutamine-hydrolysing) | 2 ATP + L-glutamine + hydrogencarbonate + H2O => 2 ADP + carbamoyl phosphate + L-glutamate + 2 H+ + phosphate | system | 6.3.5.5 | AGI91676.1 or AGI91677.1 | -
dihydroorotate dehydrogenase | (S)-dihydroorotate + ETR-Quinones => ETR-Quinols + orotate | system | 1.3.5.2 | AGI91678.1 | -

Genes: AGI91674.1, AGI91673.1, AGI91676.1, AGI91677.1, AGI91678.1